One subsystem of bin8.mdl (vicru93/Community-scale-metabolic-modelling-in-AD), a genome-scale metabolic model of an organism or community that the file does not name: 5 reactions and 12 genes.
The model file names no subsystems; reactions are grouped by the subsystem or pathway that their identifiers have in BiGG, VMH, KEGG or MetaCyc, so a group may be only a fragment of its pathway.

- ATP + 2-keto-3-deoxygluconate -> ADP + H+ + 2-Keto-3-deoxy-6-phosphogluconate in the cytosol. ATP:2-dehydro-3-deoxy-D-gluconate 6-phosphotransferase (EC 2.7.1.45, 2.7.1.178), encoded by bin8_SPAdes_re-assembly_contigs.fa_assembly.RAST.CDS.214_mRNA and bin8_SPAdes_re-assembly_contigs.fa_assembly.RAST.CDS.214. Rhea 14798, 14800; KEGG R01541; MetaNetX MNXR138209.
- Glyceraldehyde3-phosphate + Sedoheptulose7-phosphate <-> ribose-5-phosphate + D-Xylulose5-phosphate in the cytosol. Sedoheptulose-7-phosphate:D-glyceraldehyde-3-phosphate glycolaldehyde transferase (EC 2.2.1.1), encoded by bin8_SPAdes_re-assembly_contigs.fa_assembly.RAST.CDS.478_mRNA and bin8_SPAdes_re-assembly_contigs.fa_assembly.RAST.CDS.478. Rhea 10511; KEGG R01641; MetaNetX MNXR107105.
- ribose-5-phosphate <-> D-Ribulose5-phosphate in the cytosol. D-ribose-5-phosphate aldose-ketose-isomerase (EC 5.3.1.6), encoded by bin8_SPAdes_re-assembly_contigs.fa_assembly.RAST.CDS.1384 and bin8_SPAdes_re-assembly_contigs.fa_assembly.RAST.CDS.477_mRNA and bin8_SPAdes_re-assembly_contigs.fa_assembly.RAST.CDS.1384_mRNA and bin8_SPAdes_re-assembly_contigs.fa_assembly.RAST.CDS.477. Rhea 14660; KEGG R01056; MetaNetX MNXR106809.
- D-Ribulose5-phosphate <-> D-Xylulose5-phosphate in the cytosol. D-Ribulose-5-phosphate 3-epimerase (EC 5.1.3.1), encoded by bin8_SPAdes_re-assembly_contigs.fa_assembly.RAST.CDS.944 and bin8_SPAdes_re-assembly_contigs.fa_assembly.RAST.CDS.944_mRNA. Rhea 13680; KEGG R01529; MetaNetX MNXR104083.
- H2O + Gluconolactone -> H+ + GLCN in the cytosol. D-Glucono-1,5-lactone lactonohydrolase (EC 3.1.1.17), encoded by bin8_SPAdes_re-assembly_contigs.fa_assembly.RAST.CDS.267_mRNA and bin8_SPAdes_re-assembly_contigs.fa_assembly.RAST.CDS.267. Rhea 10441, 10443; KEGG R01519; MetaNetX MNXR107037.

Subsystem: Pentose phosphate pathway